# N-Oxide Electron Transfer (SMP0467004)

Organism: Paenibacillus lactis 154
Category: Metabolite Pathway / Metabolic
Propagated by homology from SMP0001903

## Summary
The pathway can start in various spots. First step in this case starts with NADH interacting with a menaquinone oxidoreductase resulting in the release of a NADH and a hydrogen Ion, at the same time in the inner membrane a menaquinone interacts with 2 electrons and 2 hydrogen ions thus releasing a menaquinol. This allows for 4 hydrogen ions to be transferred from the cytosol to the periplasmic space. The menaquinol then interacts with a trimethylamine N-oxide reductase resulting in the release of 2 hydrogen ion and 2 electrons. At the same time trimethylamine N-oxide and 3 hydrogen ions interact with the enzyme trimethylamine N-oxide reductase resulting in the release of a trimethylamine and a water molecule, this reaction happening in the periplasmic space. The second set of reactions starts with a hydrogen interacting with a menaquinone oxidoreductase resulting in the release of two electrons being released into the inner membrane which then react with with 2 hydrogen ion and a menaquinone to produce a menaquinol. This menaquinol then reacts with a trimethylamine N-oxide reductase following the same steps as mentioned before. The third set of reactions starts with with formate interacting with a formate dehydrogenase-O resulting in a release of carbon dioxide and a hydrogen ion, this releases 2 electrons that interact with a menaquinone and two hydrogen ions. This releases a menaquinol which then reacts with a trimethylamine N-oxide reductase following the same steps as mentioned before